The Consensus Genome-Scale Metabolic Model of Yeast (hongzhonglu/digital_cell_course): Phenylalanine, tyrosine and tryptophan biosynthesis
Organism: Saccharomyces cerevisiae S288C
18 reactions and 13 genes.

- D-erythrose 4-phosphate + H2O + phosphoenolpyruvate -> 7-phospho-2-dehydro-3-deoxy-D-arabino-heptonic acid + phosphate in the mitochondrion. 2-deoxy-D-arabino-heptulosonate 7-phosphate synthetase (EC 2.5.1.54), encoded by ARO3 [YDR035W] or ARO4 [YBR249C].
- D-erythrose 4-phosphate + H2O + phosphoenolpyruvate -> 7-phospho-2-dehydro-3-deoxy-D-arabino-heptonic acid + phosphate in the cytoplasm. 3-deoxy-D-arabino-heptulosonate 7-phosphate synthetase (EC 2.5.1.54), encoded by ARO4 [YBR249C] or ARO3 [YDR035W]. PMID 2880280.
- 7-phospho-2-dehydro-3-deoxy-D-arabino-heptonic acid -> 3-dehydroquinate + phosphate in the cytoplasm. 3-dehydroquinate synthase (EC 1.1.1.25, 2.5.1.19, 2.7.1.71, 4.2.1.10, 4.2.3.4), encoded by ARO1 [YDR127W]. PMID 6355828.
- 3-dehydroquinate -> 3-dehydroshikimate + H2O in the cytoplasm. 3-dehydroquinate dehydratase (EC 1.1.1.25, 2.5.1.19, 2.7.1.71, 4.2.1.10, 4.2.3.4), encoded by ARO1 [YDR127W].
- 3-dehydroshikimate + H+ + NADPH -> NADP(+) + shikimate in the cytoplasm. shikimate dehydrogenase (EC 1.1.1.25, 2.5.1.19, 2.7.1.71, 4.2.1.10, 4.2.3.4), encoded by ARO1 [YDR127W]. PMID 6355828.
- NADP(+) + prephenate -> 3-(4-hydroxyphenyl)pyruvate + CO2 + NADPH in the cytoplasm. prephenate dehydrogenase (NADP) (EC 1.3.1.13), encoded by TYR1 [YBR166C]. PMID 2697638.
- ATP + shikimate -> 3-phosphoshikimic acid + ADP + H+ in the cytoplasm. shikimate kinase (EC 1.1.1.25, 2.5.1.19, 2.7.1.71, 4.2.1.10, 4.2.3.4), encoded by ARO1 [YDR127W]. PMID 6355828.
- 3-phosphoshikimic acid + phosphoenolpyruvate -> 5-O-(1-carboxyvinyl)-3-phosphoshikimic acid + phosphate in the cytoplasm. 3-phosphoshikimate 1-carboxyvinyltransferase (EC 1.1.1.25, 2.5.1.19, 2.7.1.71, 4.2.1.10, 4.2.3.4), encoded by ARO1 [YDR127W]. PMID 6355828.
- 5-O-(1-carboxyvinyl)-3-phosphoshikimic acid -> chorismate + phosphate in the cytoplasm. chorismate synthase (EC 4.2.3.5), encoded by ARO2 [YGL148W]. PMID 8971708.
- chorismate + L-glutamine -> anthranilate + H+ + L-glutamate + pyruvate in the cytoplasm. anthranilate synthase (EC 4.1.3.27), encoded by TRP2 [YER090W] and TRP3 [YKL211C]. PMID 8001582.
- anthranilate + PRPP -> diphosphate + N-(5-phospho-beta-D-ribosyl)anthranilate in the cytoplasm. anthranilate phosphoribosyltransferase (EC 2.4.2.18), encoded by TRP4 [YDR354W].
- N-(5-phospho-beta-D-ribosyl)anthranilate -> 1-(2-carboxyphenylamino)-1-deoxy-D-ribulose 5-phosphate in the cytoplasm. phosphoribosylanthranilate isomerase (EC 5.3.1.24), encoded by TRP1 [YDR007W]. PMID 348687.
- 1-(2-carboxyphenylamino)-1-deoxy-D-ribulose 5-phosphate + H+ -> 1-C-(indol-3-yl)glycerol 3-phosphate + CO2 + H2O in the cytoplasm. indole-3-glycerol-phosphate synthase (EC 4.1.1.48, 4.1.3.27), encoded by TRP3 [YKL211C]. PMID 6323449.
- 1-C-(indol-3-yl)glycerol 3-phosphate + L-serine -> glyceraldehyde 3-phosphate + H2O + L-tryptophan in the cytoplasm. tryptophan synthase (indoleglycerol phosphate) (EC 4.2.1.20), encoded by TRP5 [YGL026C]. PMID 6342605.
- 2-oxoglutarate + L-tryptophan -> indole-3-pyruvate + L-glutamate in the cytoplasm. tryptophan transaminase (EC 2.6.1.39, 2.6.1.57), encoded by ARO8 [YGL202W]. PMID 9491082, 9491083.
- 2-oxoglutarate + L-phenylalanine <-> keto-phenylpyruvate + L-glutamate in the cytoplasm. phenylalanine transaminase (EC 2.6.1.39, 2.6.1.57), encoded by ARO8 [YGL202W]. PMID 9491082, 9491083. MetaNetX ID curated (PR #220)
- chorismate -> prephenate in the cytoplasm. chorismate mutase (EC 5.4.99.5), encoded by ARO7 [YPR060C]. PMID 3027508.
- H+ + prephenate -> CO2 + H2O + keto-phenylpyruvate in the cytoplasm. prephenate dehydratase (EC 4.2.1.51), encoded by PHA2 [YNL316C]. PMID 7502583. MetaNetX ID curated (PR #220)